L-lysine biosynthesis VI in Dyadobacter sp. SG02
Subsystem of Dyadobacter_sp_SG02 (AuReMe/HoloInteract), a genome-scale metabolic model of Dyadobacter sp. SG02. It holds 6 reactions and 10 genes.

1. aspartate-semialdehyde dehydrogenase
   L-aspartate 4-semialdehyde + phosphate + NADP+ <=> L-aspartyl-4-phosphate + NADPH + H+  (cytosol)
   Genes: BMW93_RS33615

2. bifunctional aspartate kinase/homoserine dehydrogenase I
   L-aspartate + ATP => L-aspartyl-4-phosphate + ADP  (cytosol)
   Genes: (BMW93_RS12825) or (BMW93_RS07660)

3. diaminopimelate epimerase
   L,L-diaminopimelate <=> meso-diaminopimelate  (cytosol)
   Genes: BMW93_RS01930

4. diaminopimelate decarboxylase
   meso-diaminopimelate + H+ => L-lysine + CO2  (cytosol)
   Genes: BMW93_RS08690

5. dihydrodipicolinate synthase family protein
   pyruvate + L-aspartate 4-semialdehyde => (2S,4S)-4-hydroxy-2,3,4,5-tetrahydrodipicolinate + H2O + H+  (cytosol)
   Genes: (BMW93_RS10260) or (BMW93_RS08305) or (BMW93_RS26100) or (BMW93_RS01825)

6. 4-hydroxy-tetrahydrodipicolinate reductase
   (2S,4S)-4-hydroxy-2,3,4,5-tetrahydrodipicolinate + NAD(P)H + H+ => (S)-2,3,4,5-tetrahydrodipicolinate + NAD(P)+ + H2O  (cytosol)
   Genes: BMW93_RS33140

Genes: BMW93_RS33615, BMW93_RS12825, BMW93_RS07660, BMW93_RS08690, BMW93_RS01930, BMW93_RS10260, BMW93_RS08305, BMW93_RS26100, BMW93_RS01825, BMW93_RS33140